Mada85 (Talon-Jost/SynCom): L-lysine degradation I
Organism: an organism or community that the file does not name
8 reactions and 13 genes.

1. L-lysine carboxy-lyase (cadaverine-forming) (rxn00322_c0), EC 4.1.1.18
   H+ + L-Lysine => CO2 + Cadaverine  (cytosol)
   Genes: gnl_DSMZ_unitig_0_quiver_consensus_129175_127865

2. 3-aminopropanal:NAD+ oxidoreductase (rxn00653_c0), EC 1.2.1.19, 1.5.1.35
   2 H+ + NADH + beta-Alanine <=> H2O + NAD + 3-Aminopropanal  (cytosol)
   Genes: gnl_DSMZ_unitig_0_quiver_consensus_1029175_1030575 or gnl_DSMZ_unitig_0_quiver_consensus_1041506_1042924 or gnl_DSMZ_unitig_0_quiver_consensus_1611197_1609722 or gnl_DSMZ_unitig_0_quiver_consensus_2522847_2521372 or gnl_DSMZ_unitig_0_quiver_consensus_2972428_2973930 or gnl_DSMZ_unitig_0_quiver_consensus_3159363_3157924

3. putrescine:2-oxoglutarate aminotransferase (rxn00856_c0), EC 2.6.1.82
   2-Oxoglutarate + Putrescine => L-Glutamate + 4-Aminobutanal  (cytosol)
   Genes: gnl_DSMZ_unitig_0_quiver_consensus_1896369_1895233

4. 5-Aminopentanoate:2-oxoglutarate aminotransferase (rxn01631_c0), EC 2.6.1.48
   2-Oxoglutarate + 5-Aminopentanoate <=> L-Glutamate + 5-Oxopentanoate  (cytosol)
   Genes: gnl_DSMZ_unitig_0_quiver_consensus_3102424_3101120 or gnl_DSMZ_unitig_0_quiver_consensus_3159520_3160728

5. glutarate-semialdehyde:NAD+ oxidoreductase (rxn01729_c0), EC 1.2.1.20
   H2O + NAD + 5-Oxopentanoate <=> 2 H+ + NADH + Glutarate  (cytosol)
   Genes: gnl_DSMZ_unitig_0_quiver_consensus_1029169_1030602 or gnl_DSMZ_unitig_0_quiver_consensus_1041515_1042930 or gnl_DSMZ_unitig_0_quiver_consensus_1611197_1609722 or gnl_DSMZ_unitig_0_quiver_consensus_2522823_2521333 or gnl_DSMZ_unitig_0_quiver_consensus_2972428_2973930 or gnl_DSMZ_unitig_0_quiver_consensus_3159363_3157924

6. 4-aminobutanal:NAD+ 1-oxidoreductase (rxn01851_c0), EC 1.2.1.19, 1.5.1.35
   H2O + NAD + 4-Aminobutanal => 2 H+ + NADH + GABA  (cytosol)
   Genes: gnl_DSMZ_unitig_0_quiver_consensus_1029175_1030575 or gnl_DSMZ_unitig_0_quiver_consensus_1041506_1042924 or gnl_DSMZ_unitig_0_quiver_consensus_1611197_1609722 or gnl_DSMZ_unitig_0_quiver_consensus_2972428_2973930 or gnl_DSMZ_unitig_0_quiver_consensus_3159363_3157924

7. rxn05118 (rxn05118_c0), EC 2.6.1.82
   4-Aminobutanal <=> H2O + 1-Pyrroline  (cytosol)
   Genes: gnl_DSMZ_unitig_0_quiver_consensus_1896369_1895233

8. 1-pyrroline dehydrogenase (rxn13788_c0), EC 1.2.1.19, 1.5.1.35
   2 H2O + NAD + 1-Pyrroline => 2 H+ + NADH + GABA  (cytosol)
   Genes: gnl_DSMZ_unitig_0_quiver_consensus_1029175_1030575 or gnl_DSMZ_unitig_0_quiver_consensus_1611197_1609722 or gnl_DSMZ_unitig_0_quiver_consensus_2972428_2973930 or gnl_DSMZ_unitig_0_quiver_consensus_3159363_3157924